CC (cumbof/muODE): L-lysine degradation X
Organism: an organism or community that the file does not name
7 reactions and 4 genes.

- 2 H+ + NADH + beta-Alanine <-> H2O + NAD + 3-Aminopropanal in the cytosol. 3-aminopropanal:NAD+ oxidoreductase (EC 1.2.1.3), encoded by CP102277_1_1872 or CP102277_1_2266.
- 2-Oxoglutarate + Putrescine -> L-Glutamate + 4-Aminobutanal in the cytosol. putrescine:2-oxoglutarate aminotransferase (EC 2.6.1.82), encoded by CP102277_1_1214 or CP102277_1_2076.
- 2-Oxoglutarate + 5-Aminopentanoate <-> L-Glutamate + 5-Oxopentanoate in the cytosol. 5-Aminopentanoate:2-oxoglutarate aminotransferase (EC 2.6.1.48), encoded by CP102277_1_2076.
- H2O + NAD + 5-Oxopentanoate <-> 2 H+ + NADH + Glutarate in the cytosol. glutarate-semialdehyde:NAD+ oxidoreductase (EC 1.2.1.20), encoded by CP102277_1_2266.
- H2O + NAD + 4-Aminobutanal -> 2 H+ + NADH + GABA in the cytosol. 4-aminobutanal:NAD+ 1-oxidoreductase (EC 1.2.1.3), encoded by CP102277_1_1872 or CP102277_1_2266.
- 4-Aminobutanal <-> H2O + 1-Pyrroline in the cytosol. rxn05118 (EC 2.6.1.82), encoded by CP102277_1_1214 or CP102277_1_2076.
- 2 H2O + NAD + 1-Pyrroline -> 2 H+ + NADH + GABA in the cytosol. 1-pyrroline dehydrogenase (EC 1.2.1.19), encoded by CP102277_1_2266.

Genes: CP102277_1_1872, CP102277_1_2266, CP102277_1_1214, CP102277_1_2076